One subsystem of AGORA2 Pseudomonas aeruginosa LCT PA102, a genome-scale metabolic model of Pseudomonas aeruginosa LCT PA102, version 2.01: 13 reactions and 19 genes.
Reactions are grouped by the subsystem they have in other AGORA2 strains.

- 5-amino-1-(5-phospho-D-ribosyl)imidazole + Water => 4-Amino-5-hydroxymethyl-2-methylpyrimidine + glycolaldehyde + 0.5 O2 + hydrogenphosphate in the cytoplasm. 4-amino-5-hydroxymethyl-2-methylpyrimidine synthetase, encoded by W7O_RS0113480.
- 4-Amino-5-hydroxymethyl-2-methylpyrimidine + ATP => 4-Amino-2-methyl-5-phosphomethylpyrimidine + ADP + proton in the cytoplasm. hydroxymethylpyrimidine kinase (ATP) (EC 2.7.1.49), encoded by W7O_RS0121350.
- 4-Amino-2-methyl-5-phosphomethylpyrimidine + ATP => 2-Methyl-4-amino-5-hydroxymethylpyrimidine diphosphate + ADP in the cytoplasm. phosphomethylpyrimidine kinase (EC 2.7.4.7), encoded by 1168061.3.4210_18.peg.
- 2-Methyl-4-amino-5-hydroxymethylpyrimidine diphosphate + 4-Methyl-5-(2-phosphoethyl)-thiazole + proton => Diphosphate + Thiamin monophosphate in the cytoplasm. thiamine-phosphate diphosphorylase (EC 2.5.1.3), encoded by W7O_RS0121345.
- ATP + Thiamin monophosphate => ADP + Thiamine diphosphate in the cytoplasm. thiamine-phosphate kinase (EC 2.7.4.16), encoded by WP_003113052.1 or W7O_RS0120975.
- 2-Methyl-4-amino-5-hydroxymethylpyrimidine diphosphate + 4-Methyl-5-[2-(phosphonooxy)ethyl]-1,3-thiazole-2-carboxylate + 2 proton <=> Carbon dioxide + Diphosphate + Thiamin monophosphate in the cytoplasm. Thiamine-phosphate diphosphorylase, encoded by 1168061.3.4209_5.peg.
- 5-amino-1-(5-phospho-D-ribosyl)imidazole + Water + Nicotinamide adenine dinucleotide => 4-Amino-2-methyl-5-phosphomethylpyrimidine + 2 Formate + 3 proton + Nicotinamide adenine dinucleotide - reduced in the cytoplasm. 4-amino-2-methyl-5-phosphomethylpyrimidine synthetase, no gene assigned.
- 5-amino-1-(5-phospho-D-ribosyl)imidazole + S-Adenosyl-L-methionine => 4-Amino-2-methyl-5-phosphomethylpyrimidine + carbon monoxide + 5-Deoxyadenosine + Formate + 2 proton + L-methionine in the cytoplasm. 4-amino-2-methyl-5-phosphomethylpyrimidine synthetase, encoded by 1168061.3.2636_16.peg.
- Glycine + O2 => Hydrogen peroxide + Iminoglycine in the cytoplasm. Glycine oxidase (EC 1.4.3.19), encoded by 1168061.3.2178.peg.
- 1-deoxy-D-xylulose 5-phosphate + Iminoglycine + Thiocarboxy-[ThiS protein] <=> 2-[(2R,5Z)-2-Carboxy-4-methylthiazol-5(2H)-ylidene]ethyl phosphate + 2 Water + proton + [ThiS protein] in the cytoplasm. Thiazole synthase, encoded by 1168061.3.3671.peg.
- Glycine + Water + O2 => glyoxylate + Hydrogen peroxide + Ammonium in the cytoplasm. Glycine oxidase (EC 1.4.3.19, 1.4.3.3), encoded by WP_020750388.1 or W7O_RS0111125.
- Adenylyl-[ThiS protein] + S-sulfanylcysteine-[IscS protein] + Nicotinamide adenine dinucleotide phosphate - reduced <=> AMP + HS-[IscS protein] + Nicotinamide adenine dinucleotide phosphate + Thiocarboxy-[ThiS protein] in the cytoplasm. tRNA uracil 4-sulfurtransferase, encoded by 1168061.3.2788_15.peg.
- ATP + L-cysteine + 1-deoxy-D-xylulose 5-phosphate + L-tyrosine => 4-Hydroxy-benzyl alcohol + 4-Methyl-5-(2-phosphoethyl)-thiazole + L-alanine + AMP + Carbon dioxide + Water + proton + Diphosphate in the cytoplasm. thiazole phosphate synthesis, encoded by (W7O_RS0108335 or W7O_RS0101515 or WP_003098634.1 or W7O_RS0126840) and unknown genes and W7O_RS0118635 and W7O_RS0118640.

Subsystem: Thiamine metabolism